Peptidoglycan biosynthesis in Dorea longicatena 1 (metagenomic species pangenome msp_0307)
Subsystem of Gut microbiome atlas model msp_0307, a genome-scale metabolic model of Dorea longicatena 1 (metagenomic species pangenome msp_0307). It holds 9 reactions.
The model file names no subsystems; reactions are grouped by the subsystem or pathway that their identifiers have in BiGG, VMH, KEGG or MetaCyc, so a group may be only a fragment of its pathway.

- ATP + Ala-Ala + UDP-N-acetylmuramoyl-L-alanyl-D-glutamyl-L-lysine -> ADP + Phosphate + H+ + UDP-N-acetylmuramoyl-L-alanyl-D-glutamyl-L-lysyl-D-alanyl-D-alanine in the cytosol. UDP-N-acetylmuramoyl-L-alanyl-D-glutamyl-L-lysine:alanyl-D-alanine (EC 6.3.2.10), no gene assigned.
- ATP + Ala-Ala + UDP-N-acetylmuramoyl-L-alanyl-gamma-D-glutamyl-L-lysine -> ADP + Phosphate + H+ + UDPMurAc(oyl-L-Ala-D-gamma-Glu-L-Lys-D-Ala-D-Ala) in the cytosol. UDP-N-acetylmuramoyl-L-alanyl-D-glutamyl-L-lysine:alanyl-D-alanine (EC 6.3.2.10), no gene assigned.
- Undecaprenylphosphate + UDPMurAc(oyl-L-Ala-D-gamma-Glu-L-Lys-D-Ala-D-Ala) <-> UMP + MurAc(oyl-L-Ala-D-gamma-Glu-L-Lys-D-Ala-D-Ala)-diphospho- undecaprenol in the cytosol. UDPMurAc(oyl-L-Ala-D-gamma-Glu-L-Lys-D-Ala-D-Ala):undecaprenyl- (EC 2.7.8.13), no gene assigned.
- Undecaprenylphosphate + UDP-N-acetylmuramoyl-L-alanyl-D-glutamyl-6-carboxy-L-lysyl-D-alanyl- D-alanine <-> UMP + Undecaprenyl-diphospho-N-acetylmuramoyl-L-alanyl-D-glutamyl-meso-2-6-diaminopimeloyl-D-alanyl-D-alanine in the cytosol. UDPMurAc(oyl-L-Ala-D-gamma-Glu-L-Lys-D-Ala-D-Ala):undecaprenyl- (EC 2.7.8.13), no gene assigned.
- UDP-N-acetylglucosamine + Undecaprenyl-diphospho-N-acetylmuramoyl-L-alanyl-D-glutamyl-meso-2-6-diaminopimeloyl-D-alanyl-D-alanine <-> UDP + Undecaprenyl-diphospho-N-acetylmuramoyl--N-acetylglucosamine-L-ala-D-glu-meso-2-6-diaminopimeloyl-D-ala-D-ala in the cytosol. UDP-N-acetylglucosamine-N-acetylmuramyl-(pentapeptide)pyrophosphoryl-undecaprenol N-acetylglucosamine transferase (EC 2.4.1.227), no gene assigned.
- UDP-N-acetylglucosamine + MurAc(oyl-L-Ala-D-gamma-Glu-L-Lys-D-Ala-D-Ala)-diphospho- undecaprenol <-> UDP + Undecaprenyl-diphospho-N-acetylmuramoyl-(N-acetylglucosamine)-L-alanyl-gamma-D-glutamyl-L-lysyl-D-alanyl-D-alanine in the cytosol. UDP-N-acetylglucosamine-N-acetylmuramyl-(pentapeptide)pyrophosphoryl-undecaprenol N-acetylglucosamine transferase (EC 2.4.1.227), no gene assigned.
- ATP + NH3 + Undecaprenyl-diphospho-N-acetylmuramoyl-(N-acetylglucosamine)-L-alanyl-gamma-D-glutamyl-L-lysyl-D-alanyl-D-alanine -> ADP + Phosphate + H+ + Undecaprenyl-diphospho-N-acetylmuramoyl-(N-acetylglucosamine)-L-alanyl-D-isoglutaminyl-L-lysyl-D-alanyl-D-alanine in the cytosol. Undecaprenyl-diphospho-N-acetylmuramoyl-(N-acetylglucosamine)- (EC 6.3.1.2), no gene assigned.
- ATP + Undecaprenol -> ADP + Undecaprenylphosphate in the cytosol. ATP:undecaprenol phosphotransferase (EC 2.7.1.66), no gene assigned.
- H2O + Bactoprenyl diphosphate -> Phosphate + H+ + Undecaprenylphosphate in the cytosol. Undecaprenyl-diphosphate phosphohydrolase (EC 3.6.1.27), no gene assigned.